De Novo Triacylglycerol Biosynthesis TG(20:0/15:0/i-21:0) (SMP0101839, PW102879)

Organism: Mus musculus
Category: Metabolite Pathway / Metabolic
Propagated by homology from SMP0033688

Description:
A triglyceride (TG, triacylglycerol, TAG, or triacylglyceride) is an ester derived from glycerol and three fatty acids. Triglycerides are the main constituents of body fat in humans and other animals, as well as vegetable fat. They are also present in the blood to enable the bidirectional transference of adipose fat and blood glucose from the liver, and are a major component of human skin oils (Wikipedia). De novo biosynthesis of triglycerides is also known as the phosphatidic acid pathway, and it is mainly associated with the liver and adipose tissue. All membrane-localized enzymes are coloured dark green in the image. First, dihydroxyacetone phosphate (or glycerone phosphate) from glycolysis is used by the cytosolic enzyme glycerol-3-phosphate dehydrogenase [NAD(+)] to synthesize sn-glycerol 3-phosphate. Second, the mitochondrial outer membrane enzyme glycerol-3-phosphate acyltransferase esterifies an acyl-group to the sn-1 position of sn-glycerol 3-phosphate to form 1-acyl-sn-glycerol 3-phosphate (lysophosphatidic acid or LPA). The next three steps are localized to the endoplasmic reticulum membrane. The enzyme 1-acyl-sn-glycerol-3-phosphate acyltransferase converts LPA into phosphatidic acid (1,2-diacyl-sn-glycerol 3-phosphate) by esterifying an acyl-group to the sn-2 position of the glycerol backbone. Next, magnesium-dependent phosphatidate phosphatase catalyzes the conversion of phosphatidic acid into diacylglycerol. Last, the enzyme diacylglycerol O-acyltransferase synthesizes triacylglycerol from diacylglycerol and a fatty acyl-CoA.

Steps:
1. NADH + Dihydroxyacetone phosphate + Hydrogen Ion => NAD + Glycerol 3-phosphate; catalysed by Glycerol-3-phosphate dehydrogenase [NAD(+)], cytoplasmic (Gpd1)
2. Eicosanoyl-CoA + Glycerol 3-phosphate => Coenzyme A + LPA(20:0/0:0); catalysed by Glycerol-3-phosphate acyltransferase 1, mitochondrial (Gpam)
3. Transport: LPA(20:0/0:0) [Mitochondrial Outer Membrane] => LPA(20:0/0:0) [Endoplasmic Reticulum Membrane]
4. LPA(20:0/0:0) + Pentadecanoyl-CoA => Coenzyme A + PA(20:0/15:0); catalysed by 1-acyl-sn-glycerol-3-phosphate acyltransferase beta (Agpat2)
5. Water + PA(20:0/15:0) => DG(20:0/15:0/0:0) + Phosphate; catalysed by Phosphatidate phosphatase LPIN1 (Lpin1)
6. Isoheneicosanoyl-CoA + DG(20:0/15:0/0:0) => Coenzyme A + TG(20:0/15:0/i-21:0); catalysed by Diacylglycerol O-acyltransferase 1 (Dgat1)

Linked pathways:
Glycolysis via Dihydroxyacetone phosphate

Proteins:
Diacylglycerol O-acyltransferase 1 (Dgat1, Q9Z2A7); Glycerol-3-phosphate acyltransferase 1, mitochondrial (Gpam, Q61586); Phosphatidate phosphatase LPIN1 (Lpin1, Q91ZP3); 1-acyl-sn-glycerol-3-phosphate acyltransferase beta (Agpat2, Q8K3K7); Glycerol-3-phosphate dehydrogenase [NAD(+)], cytoplasmic (Gpd1, P13707)

Metabolites:
Coenzyme A; DG(20:0/15:0/0:0); Dihydroxyacetone phosphate; Eicosanoyl-CoA; Glycerol 3-phosphate; Hydrogen Ion; Isoheneicosanoyl-CoA; LPA(20:0/0:0); NAD; NADH; PA(20:0/15:0); Pentadecanoyl-CoA; Phosphate; TG(20:0/15:0/i-21:0); Water

References:
PMID 8944226, PMID 3027100, PMID 3755721, PMID 3015943, PMID 11792863, PMID 11138012, PMID 16141072